bisabolene biosynthesis (engineered) in an organism or community that the file does not name
Subsystem of L_lactis_NZ9000 (DriesClose/Validation-PaRMMoSaHN), a genome-scale metabolic model of an organism or community that the file does not name. It holds 4 reactions and 2 genes.

1. Isopentenyl-diphosphate delta3-delta2-isomerase, EC 5.3.3.2
   Isopentenyldiphosphate <=> DMAPP  (cytosol)
   Genes: KDHFCO_02235

2. Dimethylallyl-diphosphate:isopentenyl-diphosphate, EC 2.5.1.1
   Isopentenyldiphosphate + DMAPP <=> PPi + H+ + Geranyldiphosphate  (cytosol)
   Genes: KDHFCO_08770

3. Geranyl-diphosphate:isopentenyl-diphosphate geranyltrans-transferase, EC 2.5.1.10
   Isopentenyldiphosphate + Geranyldiphosphate => PPi + H+ + Farnesyldiphosphate  (cytosol)
   Genes: KDHFCO_08770

4. Isopentenyl phosphate isomerase, EC 5.3.3.2
   Isopentenyl phosphate <=> DMAP  (cytosol)
   Genes: KDHFCO_02235

Genes: KDHFCO_02235, KDHFCO_08770